One subsystem of AGORA2 Cutibacterium acnes HL082PA1, a genome-scale metabolic model of Cutibacterium acnes HL082PA1, version 2.01: 171 reactions and 2 genes.

1. 1-hydroxy S-ibuprofen beta-glucuronidase
   1-hydroxy S-ibuprofen-glucuronide + H2O -> 1-hydroxy S-ibuprofen + D-glucuronate + H+  (cytosol)
   Genes: 765120.3.801_56.peg

2. 1-OH-midazolam-glucuronide beta-glucuronidase
   1-OH-midazolam-glucuronide + H2O -> 1-OH-midazolam + D-glucuronate  (cytosol)
   Genes: 765120.3.801_56.peg

3. 2-hydroxy-atorvastatin-acyl-glucuronide beta-glucuronidase
   2-hydroxy-atorvastatin-acyl-glucuronide + H2O -> 2-hydroxy-atorvastatin-acid / ortho-hydroxy-atorvastatin acid + D-glucuronate + H+  (cytosol)
   Genes: 765120.3.801_56.peg

4. 2-hydroxy-atorvastatin-lactone-glucuronide beta-glucuronidase
   2-hydroxy-atorvastatin-lactone-glucuronide + H2O -> 2-hydroxy-atorvastatin-lactone / ortho-hydroxy-atorvastatin lactone + D-glucuronate  (cytosol)
   Genes: 765120.3.801_56.peg

5. 2-hydroxy-S-ibuprofen beta-glucuronidase
   2-hydroxy S-ibuprofen-glucuronide + H2O -> 2-hydroxy-S-ibuprofen + D-glucuronate + H+  (cytosol)
   Genes: 765120.3.801_56.peg

6. 2-Hydroxy Carbamazepine Glucuronide beta-glucuronidase
   2-Hydroxy Carbamazepine Glucuronide + H2O -> 2-Hydroxycarbamazepine + D-glucuronate  (cytosol)
   Genes: 765120.3.801_56.peg

7. 2-Hydroxymetronidazole Glucuronide beta-glucuronidase
   2-Hydroxymetronidazole Glucuronide + H2O -> 2-Hydroxymetronidazole + D-glucuronate  (cytosol)
   Genes: 765120.3.801_56.peg

8. 3-hydroxy S-ibuprofen beta-glucuronidase
   3-hydroxy S-ibuprofen-glucuronide + H2O -> 3-hydroxy S-ibuprofen + D-glucuronate + H+  (cytosol)
   Genes: 765120.3.801_56.peg

9. 3-Hydroxy Carbamazepine Glucuronide beta-glucuronidase
   3-Hydroxy Carbamazepine Glucuronide + H2O -> 3-Hydroxycarbamazepine + D-glucuronate  (cytosol)
   Genes: 765120.3.801_56.peg

10. 3-Hydroxydesloratadine Glucuronide beta-glucuronidase
   3-Hydroxydesloratadine Glucuronide + H2O -> 3-Hydroxydesloratadine + D-glucuronate  (cytosol)
   Genes: 765120.3.801_56.peg

11. 3-Hydroxy N-Desethylamiodarone Glucuronide (3-Hydroxy_MDEA_Glc) (M15) beta-glucuronidase
   3-Hydroxy N-Desethylamiodarone Glucuronide (3-Hydroxy_MDEA_Glc) (M15) + H2O -> 3-Hydroxy N-Desethylamiodarone (3-Hydroxy_MDEA) (M8) + D-glucuronate  (cytosol)
   Genes: 765120.3.801_56.peg

12. 3-Hydroxymorphinan O-Glucuronide beta-glucuronidase
   3-Hydroxymorphinan O-Glucuronide + H2O -> 3-Hydroxymorphinan + D-glucuronate  (cytosol)
   Genes: 765120.3.801_56.peg

13. 4-Dehydroxytempol 1-O-Glucuronide beta-glucuronidase
   4-Dehydroxytempol 1-O-Glucuronide + H2O -> 4-Dehydroxytempol + D-glucuronate + H+  (cytosol)
   Genes: 765120.3.801_56.peg

14. 4-OH-midazolam-glucuronide beta-glucuronidase
   4-OH-midazolam-glucuronide + H2O -> 4-OH-midazolam + D-glucuronate  (cytosol)
   Genes: 765120.3.801_56.peg

15. 4-Hydroxydiclofenac Glucuronide beta-glucuronidase
   4-Hydroxydiclofenac Glucuronide + H2O -> 4-Hydroxydiclofenac + D-glucuronate + H+  (cytosol)
   Genes: 765120.3.801_56.peg

16. 4-Hydroxybenzyl Ketoprofen Glucuronide beta-glucuronidase
   4-Hydroxybenzyl Ketoprofen Glucuronide + H2O -> 4-Hydroxybenzyl Ketoprofen + D-glucuronate + H+  (cytosol)
   Genes: 765120.3.801_56.peg

17. 4-Hydroxy Levamisole Glucuronide beta-glucuronidase
   4-Hydroxy Levamisole Glucuronide + H2O -> 4-Hydroxy Levamisole (M1) + D-glucuronate  (cytosol)
   Genes: 765120.3.801_56.peg

18. 4-Hydroxymethamphetamine Glucuronide beta-glucuronidase
   4-Hydroxymethamphetamine Glucuronide + H2O -> 4-Hydroxymethamphetamine + D-glucuronate + H+  (cytosol)
   Genes: 765120.3.801_56.peg

19. 4-Hydroxypropranolol Glucuronide beta-glucuronidase
   4-Hydroxypropranolol Glucuronide + H2O -> 4-Hydroxypropanolol + D-glucuronate  (cytosol)
   Genes: 765120.3.801_56.peg

20. 4-Hydroxy Triazolam Glucuronide beta-glucuronidase
   4-Hydroxy Triazolam Glucuronide + H2O -> 4-Hydroxytriazolam + D-glucuronate  (cytosol)
   Genes: 765120.3.801_56.peg

21. 4-Hydroxyvoriconazole Glucuronide beta-glucuronidase
   4-Hydroxyvoriconazole Glucuronide + H2O -> 4-Hydroxyvoriconazole + D-glucuronate + H+  (cytosol)
   Genes: 765120.3.801_56.peg

22. 5-hydroxy-fluvastatin-glucuronide beta-glucuronidase
   5-hydroxy-fluvastatin-glucuronide + H2O -> 5-hydroxy-fluvastatin + D-glucuronate  (cytosol)
   Genes: 765120.3.801_56.peg

23. 5-Hydroxy-Sulfapyridine-O-Glucuronide beta-glucuronidase
   5-Hydroxy-Sulfapyridine-O-Glucuronide + H2O -> 5-Hydroxy-Sulfapyridine + D-glucuronate + H+  (cytosol)
   Genes: 765120.3.801_56.peg

24. 6-beta-OH-gliclazide-glucuronide beta-glucuronidase
   6-beta-OH-gliclazide-glucuronide + H2O -> 6-beta-OH-gliclazide + D-glucuronate  (cytosol)
   Genes: 765120.3.801_56.peg

25. 6-hydroxy-fluvastatin-glucuronide beta-glucuronidase
   6-hydroxy-fluvastatin-glucuronide + H2O -> 6-hydroxy-fluvastatin + D-glucuronate  (cytosol)
   Genes: 765120.3.801_56.peg

26. 7-beta-OH-gliclazide beta-glucuronidase
   7-beta-OH-gliclazide-glucuronide + H2O -> 7-beta-OH-gliclazide + D-glucuronate  (cytosol)
   Genes: 765120.3.801_56.peg

27. 7-hydroxy-Efavirenz Glucuronide beta-glucuronidase
   7-hydroxy-Efavirenz Glucuronide + H2O -> 7-hydroxy-Efavirenz + D-glucuronate + H+  (cytosol)
   Genes: 765120.3.801_56.peg

28. 8 14-Dihydroxyefavirenz Glucuronide beta-glucuronidase
   8,14-Dihydroxyefavirenz Glucuronide + H2O -> 8,14-Dihydroxyefavirenz + D-glucuronate + H+  (cytosol)
   Genes: 765120.3.801_56.peg

29. 8-hydroxy-Efavirenz Glucuronide beta-glucuronidase
   8-hydroxy-Efavirenz Glucuronide + H2O -> 8-hydroxy-Efavirenz + D-glucuronate + H+  (cytosol)
   Genes: 765120.3.801_56.peg

30. Acetaminophen glucuronide beta-glucuronidase
   Acetaminophen glucuronide + H2O -> acetaminophen/ paracetamol + D-glucuronate  (cytosol)
   Genes: 765120.3.801_56.peg

31. Acetaminophen Glucuronide beta-glucuronidase
   Acetaminophen Glucuronide + H2O -> acetaminophen/ paracetamol + D-glucuronate  (cytosol)
   Genes: 765120.3.801_56.peg

32. Acetyl 4-Aminobenzoylglycine Glucuronide beta-glucuronidase
   Acetyl 4-Aminobenzoylglycine Glucuronide + H2O -> Acetyl 4-Aminobenzoylglycine + D-glucuronate  (cytosol)
   Genes: 765120.3.801_56.peg

33. 4-Hydroxyalprazolam Glucuronide beta-glucuronidase
   4-Hydroxyalprazolam Glucuronide + H2O -> 4-Hydroxyalprazolam + D-glucuronate  (cytosol)
   Genes: 765120.3.801_56.peg

34. Alpha-Hydroxyalprazolam Glucuronide beta-glucuronidase
   Alpha-Hydroxyalprazolam Glucuronide + H2O -> Alpha-Hydroxyalprazolam + D-glucuronate  (cytosol)
   Genes: 765120.3.801_56.peg

35. Desmethylalfentanil Glucuronide (AM14 Glucuronide) beta-glucuronidase
   Desmethylalfentanil Glucuronide (AM14 Glucuronide) + H2O -> Desmethylalfentanil (AM14) + D-glucuronate + H+  (cytosol)
   Genes: 765120.3.801_56.peg

36. AM1c-glucuronide (cyclosporine) beta-glucuronidase
   AM1c-glucuronide (cyclosporine) + H2O -> AM1c (cyclosporine) + D-glucuronate  (cytosol)
   Genes: 765120.3.801_56.peg

37. N-(4-Hydroxyphenyl)Propanamide Glucuronide (AM5 Glucuronide) beta-glucuronidase
   N-(4-Hydroxyphenyl)Propanamide Glucuronide (AM5 Glucuronide) + H2O -> N-(4-Hydroxyphenyl)Propanamide (AM5) + D-glucuronate + H+  (cytosol)
   Genes: 765120.3.801_56.peg

38. Desmethylnoralfentanil Glucuronide (AM6 Glucuronide) beta-glucuronidase
   Desmethylnoralfentanil Glucuronide (AM6 Glucuronide) + H2O -> Desmethylnoralfentanil (AM6) + D-glucuronate + H+  (cytosol)
   Genes: 765120.3.801_56.peg

39. Carboxylamiodarone Glucuronide (M19) beta-glucuronidase
   Carboxylamiodarone Glucuronide (M19) + H2O -> Carboxylamiodarone (M12) + D-glucuronate + H+  (cytosol)
   Genes: 765120.3.801_56.peg

40. Amiodarone Glucuronide (M16) beta-glucuronidase
   Amiodarone Glucuronide (M16) + H2O -> Amiodarone + D-glucuronate + H+  (cytosol)
   Genes: 765120.3.801_56.peg

41. Amantadine M6 Glucuronide beta-glucuronidase
   Amantadine M6 Glucuronide + H2O -> Oxidation Product Of M3 M6 + D-glucuronate  (cytosol)
   Genes: 765120.3.801_56.peg

42. 4-Aminobenzoylglycine Glucuronide beta-glucuronidase
   4-Aminobenzoylglycine Glucuronide + H2O -> 4-Aminobenzoylglycine + D-glucuronate  (cytosol)
   Genes: 765120.3.801_56.peg

43. atorvastatin-acyl-glucuronide / G2 beta-glucuronidase
   atorvastatin-acyl-glucuronide / G2 -> atorvastatin-lactone + D-glucuronate  (cytosol)
   Genes: 765120.3.801_56.peg

44. atorvastatin-ether-glucuronide -G1 beta-glucuronidase
   atorvastatin-ether-glucuronide -G1 + 2 H2O -> atorvastatin-acid + 2 D-glucuronate  (cytosol)
   Genes: 765120.3.801_56.peg

45. atorvastatin-lactone-ether-glucuronide / G3 beta-glucuronidase
   atorvastatin-lactone-ether-glucuronide / G3 + H2O -> atorvastatin-lactone + D-glucuronate  (cytosol)
   Genes: 765120.3.801_56.peg

46. Bis-(P-Hydroxy-Phenyl)-Pyridyl-2-Methane Glucuronide beta-glucuronidase
   Bis-(P-Hydroxy-Phenyl)-Pyridyl-2-Methane Glucuronide + H2O -> (Bis-(P-Hydroxyphenyl)-Pyridyl-2-Methane + D-glucuronate + H+  (cytosol)
   Genes: 765120.3.801_56.peg

47. BILR M10 beta-glucuronidase
   BILR M10 + H2O -> BILR 355 + D-glucuronate + H+  (cytosol)
   Genes: 765120.3.801_56.peg

48. BILR M12 beta-glucuronidase
   BILR M12 + H2O -> BILR M7 + D-glucuronate + H+  (cytosol)
   Genes: 765120.3.801_56.peg

49. BILR M15 beta-glucuronidase
   BILR M15 + H2O -> BILR M14 + D-glucuronate + H+  (cytosol)
   Genes: 765120.3.801_56.peg

50. BILR M16 beta-glucuronidase
   BILR M16 + H2O -> BILR 355 + D-glucuronate + H+  (cytosol)
   Genes: 765120.3.801_56.peg

51. Bosentan Glucuronide beta-glucuronidase
   Bosentan Glucuronide + H2O -> Bosentan + D-glucuronate + H+  (cytosol)
   Genes: 765120.3.801_56.peg

52. Benzoic Acid Glucuronide beta-glucuronidase
   Benzoic Acid Glucuronide + H2O -> benzoate + D-glucuronate + H+  (cytosol)
   Genes: 765120.3.801_56.peg

53. S-carboxy ibuprofen beta-glucuronidase
   S-carboxy ibuprofen glucuronide + H2O -> S-carboxy ibuprofen + D-glucuronate + H+  (cytosol)
   Genes: 765120.3.801_56.peg

54. Carbamazepine Glucuronide beta-glucuronidase
   Carbamazepine Glucuronide + H2O -> Carbamazepine + D-glucuronate  (cytosol)
   Genes: 765120.3.801_56.peg

55. CD6168 Glucuronide beta-glucuronidase
   CD6168 Glucuronide + H2O -> CD6168 + D-glucuronate + 2 H+  (cytosol)
   Genes: 765120.3.801_56.peg

56. Chloramphenicol 3-Glucuronide beta-glucuronidase
   Chloramphenicol 3-Glucuronide + H2O -> Chloramphenicol + D-glucuronate  (cytosol)
   Genes: 765120.3.801_56.peg

57. Carboxycelecoxib Glucuronide beta-glucuronidase
   Carboxycelecoxib Glucuronide + H2O -> Carboxycelecoxib + D-glucuronate + H+  (cytosol)
   Genes: 765120.3.801_56.peg

58. Celecoxib Glucuronide beta-glucuronidase
   Celecoxib Glucuronide + H2O -> Celecoxib + D-glucuronate  (cytosol)
   Genes: 765120.3.801_56.peg

59. Clopidogrel Acyl-Beta-D-Glucuronide beta-glucuronidase
   Clopidogrel Acyl-Beta-D-Glucuronide + H2O -> Clopidogrel Carboxylic Acid + D-glucuronate  (cytosol)
   Genes: 765120.3.801_56.peg

60. cerivastatin-M1-glucuronide beta-glucuronidase
   cerivastatin-M1-glucuronide + H2O -> cerivastatin-M1 + D-glucuronate  (cytosol)
   Genes: 765120.3.801_56.peg

61. cerivastatin-M23-glucuronide beta-glucuronidase
   cerivastatin-M23-glucuronide + H2O -> cerivastatin-M23 + D-glucuronate  (cytosol)
   Genes: 765120.3.801_56.peg

62. Deaminated Amiodarone Glucuronide (M14) beta-glucuronidase
   Deaminated Amiodarone Glucuronide (M14) + H2O -> Deaminated Amiodarone (M5) + D-glucuronate  (cytosol)
   Genes: 765120.3.801_56.peg

63. Diclofenac Acyl Glucuronide beta-glucuronidase
   Diclofenac Acyl Glucuronide + H2O -> Diclofenac + D-glucuronate + H+  (cytosol)
   Genes: 765120.3.801_56.peg

64. Di-N-Desethylamiodarone Glucuronide Conjugate (DDEA_Glc) beta-glucuronidase
   Di-N-Desethylamiodarone Glucuronide Conjugate (DDEA_Glc) + H2O -> Di-N-Desethylamiodarone (DDEA) + D-glucuronate  (cytosol)
   Genes: 765120.3.801_56.peg

65. Desmethylastemozole Glucuronide beta-glucuronidase
   Desmethylastemozole Glucuronide + H2O -> Desmethylastemizole + D-glucuronate  (cytosol)
   Genes: 765120.3.801_56.peg

66. Cytidine Deaminase (Gemcitabine)
   Gemcitabine + H2O + H+ -> 2,2-Difluorodeoxyuridine + Ammonium  (cytosol)
   Genes: 765120.3.1254.peg

67. Digoxin 16-Glucuronide beta-glucuronidase
   Digoxin 16-Glucuronide + H2O -> Digoxin + D-glucuronate + H+  (cytosol)
   Genes: 765120.3.801_56.peg

68. Deleobuvir Glucuronide beta-glucuronidase
   Deleobuvir Glucuronide + H2O -> Deleobuvir + D-glucuronate + 2 H+  (cytosol)
   Genes: 765120.3.801_56.peg

69. Donepezil Metabolite M11 beta-glucuronidase
   Donepezil Metabolite M11 + H2O -> 6-O-Desmethyldonepezil + D-glucuronate  (cytosol)
   Genes: 765120.3.801_56.peg

70. Donepezil Metabolite M12 beta-glucuronidase
   Donepezil Metabolite M12 + H2O -> 5-O-Desmethyl Donepezil + D-glucuronate  (cytosol)
   Genes: 765120.3.801_56.peg

71. Donepezil Metabolite M13 beta-glucuronidase
   Donepezil Metabolite M13 + H2O -> Donepezil Metabolite M9 + D-glucuronate  (cytosol)
   Genes: 765120.3.801_56.peg

72. Donepezil Metabolite M14 beta-glucuronidase
   Donepezil Metabolite M14 + H2O -> Donepezil Metabolite M9 + D-glucuronate  (cytosol)
   Genes: 765120.3.801_56.peg

73. Etravarine Dihydroxylated Glucuronide beta-glucuronidase
   Etravarine Dihydroxylated Glucuronide + H2O -> Etravarine Dihydroxylated (M4, M5, M6) + D-glucuronate + H+  (cytosol)
   Genes: 765120.3.801_56.peg

74. Dihydroxyvoriconazole Glucuronide beta-glucuronidase
   Dihydroxyvoriconazole Glucuronide + H2O -> Dihydroxyvoriconazole + D-glucuronate + H+  (cytosol)
   Genes: 765120.3.801_56.peg

75. Dextrorphan O-Glucuronide beta-glucuronidase
   Dextrorphan O-Glucuronide + H2O -> Dextrorphan + D-glucuronate + H+  (cytosol)
   Genes: 765120.3.801_56.peg

76. Efavirenz Glucuronide beta-glucuronidase
   Efavirenz Glucuronide + H2O -> Efavirenz + D-glucuronate + H+  (cytosol)
   Genes: 765120.3.801_56.peg

77. Eltrombopag Glucuronide (M2) beta-glucuronidase
   Eltrombopag Glucuronide (M2) + H2O -> Eltrombopag + D-glucuronate + H+  (cytosol)
   Genes: 765120.3.801_56.peg

78. Eltrombopag M4 (Glucuronide Conjugate) beta-glucuronidase
   Eltrombopag M4 (Glucuronide Conjugate) + H2O -> D-glucuronate + H+ + Sb_Y (Intermediate Of M4)  (cytosol)
   Genes: 765120.3.801_56.peg

79. Estradiol-17-glucuronide beta-glucuronidase
   17beta-estradiol 3-glucosiduronic acid + H2O -> Estradiol c + D-glucuronate + H+  (cytosol)
   Genes: 765120.3.801_56.peg

80. Estriol-16-glucuronide beta-glucuronidase
   16-Glucuronide-estriol + H2O -> Estriol c + D-glucuronate + H+  (cytosol)
   Genes: 765120.3.801_56.peg

81. Estrone-3-glucuronide beta-glucuronidase
   estrone 3-glucosiduronic acid + H2O -> Estrone cytosol + D-glucuronate + H+  (cytosol)
   Genes: 765120.3.801_56.peg

82. Ezetimibe Glucuronide beta-glucuronidase
   Ezetimibe Glucuronide + H2O -> Ezetimibe + D-glucuronate  (cytosol)
   Genes: 765120.3.801_56.peg

83. fluvstatin-glucuronide beta-glucuronidase
   fluvstatin-glucuronide + H2O -> fluvastatin + D-glucuronate  (cytosol)
   Genes: 765120.3.801_56.peg

84. des-isopropyl-dihydro-fluvastatin-tetranor-glucuronide beta-glucuronidase
   des-isopropyl-dihydro-fluvastatin-tetranor-glucuronide + H2O -> des-isopropyl-dihydro-fluvastatin-tetranor + D-glucuronate  (cytosol)
   Genes: 765120.3.801_56.peg

85. Galantamine Glucuronide beta-glucuronidase
   Galantamine Glucuronide + H2O -> D-glucuronate + Galantamine  (cytosol)
   Genes: 765120.3.801_56.peg

86. Gemfibrozil 1-O-Beta-Glucuronide beta-glucuronidase
   Gemfibrozil 1-O-Beta-Glucuronide + H2O -> D-glucuronate + Gemfibrozil + H+  (cytosol)
   Genes: 765120.3.801_56.peg

87. M3 Glucuronide beta-glucuronidase
   M3 Glucuronide + H2O -> D-glucuronate + Gemfibrozil M3 (Benzoic Acid Metabolite) + H+  (cytosol)
   Genes: 765120.3.801_56.peg

88. M2 Glucuronide beta-glucuronidase
   M2 Glucuronide + H2O -> D-glucuronate + Gemfibrozil M2 (Benzyl Alcohol Metabolite) + H+  (cytosol)
   Genes: 765120.3.801_56.peg

89. M1 Glucuronide beta-glucuronidase
   M1 Glucuronide + H2O -> D-glucuronate + Gemfibrozil M1 (4-Ring Hydroxylated Metabolite) + H+  (cytosol)
   Genes: 765120.3.801_56.peg

90. glucuronide-thiomethyl-acetaminophen conjugate beta-glucuronidase
   glucuronide-thiomethyl-acetaminophen conjugate + H2O -> D-glucuronate + thiomethyl-conjugate-acetaminophen  (cytosol)
   Genes: 765120.3.801_56.peg

91. Hesperetin 3 7-Diglucuronide beta-glucuronidase
   H2O + Hesperetin 3,7-Diglucuronide -> D-glucuronate + Hesperetin 7-O-Glucuronide (Aglycone Of Hesperidin)  (cytosol)
   Genes: 765120.3.801_56.peg

92. Hesperetin 7-O-Glucuronide (Aglycone Of Hesperidin) beta-glucuronidase
   H2O + Hesperetin 7-O-Glucuronide (Aglycone Of Hesperidin) -> D-glucuronate + Hesperetin  (cytosol)
   Genes: 765120.3.801_56.peg

93. Hesperetin 3 7-Diglucuronide beta-glucuronidase
   H2O + Hesperetin 3,7-Diglucuronide -> D-glucuronate + Hesperetin 3-O-Glucuronide (Aglycone Of Hesperidin)  (cytosol)
   Genes: 765120.3.801_56.peg

94. Hesperetin 3-O-Glucuronide (Aglycone Of Hesperidin) beta-glucuronidase
   H2O + Hesperetin 3-O-Glucuronide (Aglycone Of Hesperidin) -> D-glucuronate + Hesperetin  (cytosol)
   Genes: 765120.3.801_56.peg

95. Hesperetin 3-O-Glucuronide 7-Sulfate beta-glucuronidase
   H2O + Hesperetin 3-O-Glucuronide 7-Sulfate -> D-glucuronate + H+ + Hesperetin 7-O-Sulfate  (cytosol)
   Genes: 765120.3.801_56.peg

96. Hesperetin 7-O-Glucuronide 3-Sulfate beta-glucuronidase
   H2O + Hesperetin 7-O-Glucuronide 3-Sulfate -> D-glucuronate + H+ + Hesperetin 3-O-Sulfate  (cytosol)
   Genes: 765120.3.801_56.peg

97. ibuprofen acyl glucuronide beta-glucuronidase
   H2O + ibuprofen acyl glucuronide -> D-glucuronate + H+ + ibuprofen-S  (cytosol)
   Genes: 765120.3.801_56.peg

98. Indomethacin Glucuronide beta-glucuronidase
   H2O + Indomethacin Glucuronide -> D-glucuronate + H+ + Indomethacin  (cytosol)
   Genes: 765120.3.801_56.peg

99. Indanyl Glucuronide M1 beta-glucuronidase
   H2O + Indanyl Glucuronide M1 -> D-glucuronate + H+ + Indinavir  (cytosol)
   Genes: 765120.3.801_56.peg

100. Isosorbide 5-Mononitrate 2-Beta-D-Glucuronide beta-glucuronidase
   H2O + Isosorbide 5-Mononitrate 2-Beta-D-Glucuronide -> D-glucuronate + Isosorbide 5-Mononitrate  (cytosol)
   Genes: 765120.3.801_56.peg

101. Ketoprofen Glucuronide beta-glucuronidase
   H2O + Ketoprofen Glucuronide -> D-glucuronate + H+ + Ketoprofen (2-(3-Benzoylphenyl)Propionic Acid)  (cytosol)
   Genes: 765120.3.801_56.peg

102. Losartan-N1-glucuronide beta-glucuronidase
   H2O + Losartan-N1-glucuronide -> D-glucuronate + H+ + Losartan  (cytosol)
   Genes: 765120.3.801_56.peg

103. Losartan-M4 (glucuronide derivative) beta-glucuronidase
   H2O + Losartan-M4 (glucuronide derivative) -> D-glucuronate + H+ + Losartan-E3174/ losartan-M6  (cytosol)
   Genes: 765120.3.801_56.peg

104. Losartan-N2-glucuronide / Losartan-M7 beta-glucuronidase
   H2O + Losartan-N2-glucuronide / Losartan-M7 -> D-glucuronate + H+ + Losartan  (cytosol)
   Genes: 765120.3.801_56.peg

105. Midazolam-glucuronide beta-glucuronidase
   H2O + Midazolam-Glucuronide -> D-glucuronate + H+ + Midazolam  (cytosol)
   Genes: 765120.3.801_56.peg

106. Midazolam Glucuronide beta-glucuronidase
   H2O + Midazolam Glucuronide -> D-glucuronate + Midazolam  (cytosol)
   Genes: 765120.3.801_56.peg

107. Misonidazole Glucuronide beta-glucuronidase
   H2O + Misonidazole Glucuronide -> D-glucuronate + Misonidazole  (cytosol)
   Genes: 765120.3.801_56.peg

108. Morphine 3-Glucuronide beta-glucuronidase
   H2O + Morphine 3-Glucuronide -> D-glucuronate + H+ + Morphine  (cytosol)
   Genes: 765120.3.801_56.peg

109. Morphine 6-Glucuronide beta-glucuronidase
   H2O + Morphine 6-Glucuronide -> D-glucuronate + H+ + Morphine  (cytosol)
   Genes: 765120.3.801_56.peg

110. Metronidazole Beta-D-Glucuronide beta-glucuronidase
   H2O + Metronidazole Beta-D-Glucuronide -> D-glucuronate + Metronidazole  (cytosol)
   Genes: 765120.3.801_56.peg

111. Nisoldipine (M5) Glucuronide beta-glucuronidase
   H2O + Nisoldipine (M5) Glucuronide -> D-glucuronate + H+ + Nisoldipine (M5)  (cytosol)
   Genes: 765120.3.801_56.peg

112. Norverapamil Glucuronide beta-glucuronidase
   H2O + H+ + Norverapamil Glucuronide -> D-glucuronate + Norverapamil  (cytosol)
   Genes: 765120.3.801_56.peg

113. N-Hydroxylated Phenacetin Glucuronide beta-glucuronidase
   N-Hydroxylated Phenacetin Glucuronide + H2O -> N-Hydroxylated Phenacetin + D-glucuronate  (cytosol)
   Genes: 765120.3.801_56.peg

114. O-Desmethylepigalantamine Glucuronide beta-glucuronidase
   H2O + O-Desmethylepigalantamine Glucuronide -> D-glucuronate + O-Desmethylepigalantamine  (cytosol)
   Genes: 765120.3.801_56.peg

115. O-Desmethylgalantamine Glucuronide beta-glucuronidase
   H2O + O-Desmethylgalantamine Glucuronide -> D-glucuronate + O-Desmethylgalantamine  (cytosol)
   Genes: 765120.3.801_56.peg

116. Etravarine Monohydroxylated Glucuronide (M7) beta-glucuronidase
   H2O + Etravarine Monohydroxylated Glucuronide (M7) -> D-glucuronate + H+ + Etravarine Monohydroxylated (M1, M2, M3)  (cytosol)
   Genes: 765120.3.801_56.peg

117. Phenobarbital O-Glucuronide beta-glucuronidase
   H2O + Phenobarbital O-Glucuronide -> D-glucuronate + P-Hydroxyphenobarbital  (cytosol)
   Genes: 765120.3.801_56.peg

118. 3-(3-Hydroxyphenyl)Propionate Glucuronide beta-glucuronidase
   H2O + 3-(3-Hydroxyphenyl)Propionate Glucuronide -> D-glucuronate + p-hydroxyphenylpropionic acid  (cytosol)
   Genes: 765120.3.801_56.peg

119. Phenacetin Glucuronide beta-glucuronidase
   H2O + Phenacetin Glucuronide -> N-Hydroxylated Phenacetin + D-glucuronate  (cytosol)
   Genes: 765120.3.801_56.peg

120. Probenecid Acyl Beta-D-Glucuronide beta-glucuronidase
   H2O + Probenecid Acyl Beta-D-Glucuronide -> D-glucuronate + H+ + Probenecid  (cytosol)
   Genes: 765120.3.801_56.peg

121. Prontosil Glucuronide beta-glucuronidase
   H2O + Prontosil Glucuronide -> D-glucuronate + Prontosil  (cytosol)
   Genes: 765120.3.801_56.peg

122. Propranolol Glucuronide beta-glucuronidase
   H2O + Propranolol Glucuronide -> D-glucuronate + Propranolol  (cytosol)
   Genes: 765120.3.801_56.peg

123. Paroxetine Mii Glucuronide beta-glucuronidase
   H2O + Paroxetine Mii Glucuronide -> D-glucuronate + H+ + Paroxetine Mii  (cytosol)
   Genes: 765120.3.801_56.peg

124. Paroxetine Mi Glucuronide beta-glucuronidase
   H2O + Paroxetine Mi Glucuronide -> D-glucuronate + H+ + Paroxetine Mi  (cytosol)
   Genes: 765120.3.801_56.peg

125. pitavastatin-glucuronide beta-glucuronidase
   2 H2O + pitavastatin-glucuronide -> 2 D-glucuronate + 2 H+ + pitavastatin  (cytosol)
   Genes: 765120.3.801_56.peg

126. pravastatin glucuronide beta-glucuronidase
   H2O + pravastatin glucuronide -> D-glucuronate + pravastatin  (cytosol)
   Genes: 765120.3.801_56.peg

127. Lactam N-Glucuronide Of R406 beta-glucuronidase
   H2O + Lactam N-Glucuronide Of R406 -> D-glucuronate + H+ + R406  (cytosol)
   Genes: 765120.3.801_56.peg

128. Glucuronide R529 beta-glucuronidase
   H2O + Glucuronide R529 -> D-glucuronate + H+ + R529  (cytosol)
   Genes: 765120.3.801_56.peg

129. Regorafenib-glucuronide beta-glucuronidase
   H2O + regorafenib-N-ß-glucuronide -> D-glucuronate + H+ + Regorafenib  (cytosol)
   Genes: 765120.3.801_56.peg

130. Repaglinide Acyl-Beta-D-Glucuronide beta-glucuronidase
   H2O + Repaglinide Acyl-Beta-D-Glucuronide -> D-glucuronate + H+ + Repaglinide  (cytosol)
   Genes: 765120.3.801_56.peg

131. SKF 104557 Carbamyl Glucuronide beta-glucuronidase
   H2O + SKF 104557 Carbamyl Glucuronide -> CO2 + D-glucuronate + H+ + SKF 104557 (N-Despropyl Ropinirole)  (cytosol)
   Genes: 765120.3.801_56.peg

132. SKF 96990 Glucuronide beta-glucuronidase
   H2O + SKF 96990 Glucuronide -> D-glucuronate + SKF 96990  (cytosol)
   Genes: 765120.3.801_56.peg

133. SKF 89124 Glucuronide beta-glucuronidase
   H2O + SKF 89124 Glucuronide -> D-glucuronate + Hydroxy Ropinirole  (cytosol)
   Genes: 765120.3.801_56.peg

134. rosuvastatin-glucuronide beta-glucuronidase
   2 H2O + rosuvastatin-glucuronide -> 2 D-glucuronate + 2 H+ + rosuvastatin  (cytosol)
   Genes: 765120.3.801_56.peg

135. R-6-Hydroxywarfarin Glucuronate beta-glucuronidase
   R-6-Hydroxywarfarin Glucuronate + H2O -> R-6-Hydroxywarfarin + D-glucuronate + 2 H+  (cytosol)
   Genes: 765120.3.801_56.peg

136. R-7-Hydroxy Warfarin Glucuronate beta-glucuronidase
   R-7-Hydroxy Warfarin Glucuronate + H2O -> R-7-Hydroxywarfarin + D-glucuronate + 2 H+  (cytosol)
   Genes: 765120.3.801_56.peg

137. R-8-Hydroxywarfarin Glucuronate beta-glucuronidase
   R-8-Hydroxywarfarin Glucuronate + H2O -> R-8-Hydroxywarfarin + D-glucuronate + 2 H+  (cytosol)
   Genes: 765120.3.801_56.peg

138. SCH 488128 beta-glucuronidase
   H2O + SCH 488128 -> Ezetimibe + D-glucuronate  (cytosol)
   Genes: 765120.3.801_56.peg

139. SCH 57871 Glucuronide beta-glucuronidase
   H2O + SCH 57871 Glucuronide -> D-glucuronate + SCH 57871  (cytosol)
   Genes: 765120.3.801_56.peg

140. Nw 1689 Acyl Glucuronide beta-glucuronidase
   H2O + Nw 1689 Acyl Glucuronide -> D-glucuronate + H+ + Nw 1689 (N-Dealkylated Safinamide)  (cytosol)
   Genes: 765120.3.801_56.peg

141. Sulfathiazole Glucuronide beta-glucuronidase
   H2O + Sulfathiazole Glucuronide -> D-glucuronate + Sulfathiazole  (cytosol)
   Genes: 765120.3.801_56.peg

142. simvastatin-acyl-glucuronide beta-glucuronidase
   H2O + simvastatin-acyl-glucuronide -> D-glucuronate + H+ + simvastatin dihydroxy acid form  (cytosol)
   Genes: 765120.3.801_56.peg

143. 2-Sulfamoylacetylphenol Glucuronide beta-glucuronidase
   H2O + 2-Sulfamoylacetylphenol Glucuronide -> D-glucuronate + H+ + 2-Sulfamoylacetylphenol  (cytosol)
   Genes: 765120.3.801_56.peg

144. SN38 glucuronide beta-glucuronidase
   H2O + SN38 glucuronide -> D-glucuronate + H+ + SN-38  (cytosol)
   Genes: 765120.3.801_56.peg

145. Sulfinpyrazone Glucuronide beta-glucuronidase
   H2O + Sulfinpyrazone Glucuronide -> D-glucuronate + Sulfinpyrazone  (cytosol)
   Genes: 765120.3.801_56.peg

146. Sulfinpyrazone Sulfone Glucuronide beta-glucuronidase
   H2O + Sulfinpyrazone Sulfone Glucuronide -> D-glucuronate + Sulfinpyrazone Sulfone  (cytosol)
   Genes: 765120.3.801_56.peg

147. Sitagliptin M3 (Ether Glucuronide Conjugate Of A Hydroxylated Derivative) beta-glucuronidase
   H2O + Sitagliptin M3 (Ether Glucuronide Conjugate Of A Hydroxylated Derivative) -> D-glucuronate + Sitagliptin  (cytosol)
   Genes: 765120.3.801_56.peg

148. Sitagliptin M4 (N-Carbomyl Glucuronide Conjugate) beta-glucuronidase
   H2O + H+ + Sitagliptin M4 (N-Carbomyl Glucuronide Conjugate) -> CO2 + D-glucuronate + Sitagliptin  (cytosol)
   Genes: 765120.3.801_56.peg

149. S-4-Hydroxywarfarin Glucuronate beta-glucuronidase
   S-4-Hydroxywarfarin Glucuronate + H2O -> S-4-Hydroxywarfarin + D-glucuronate + 2 H+  (cytosol)
   Genes: 765120.3.801_56.peg

150. S-6-Hydroxywarfarin Glucuronate beta-glucuronidase
   S-6-Hydroxywarfarin Glucuronate + H2O -> S-6-Hydroxywarfarin + D-glucuronate + 2 H+  (cytosol)
   Genes: 765120.3.801_56.peg

151. N-(2-Methyl-3-Chlorophenyl)-Anthranilic Acid beta-glucuronidase
   H2O + N-(2-Methyl-3-Chlorophenyl)-Anthranilic Acid -> D-glucuronate + H+ + Tolfenamic Acid  (cytosol)
   Genes: 765120.3.801_56.peg

152. Troglitazone Glucuronide beta-glucuronidase
   H2O + Troglitazone Glucuronide -> D-glucuronate + Troglitazone  (cytosol)
   Genes: 765120.3.801_56.peg

153. N-(2-Hydroxymethyl-3-Chlorophenyl)-Anthranilic Acid beta-glucuronidase
   H2O + N-(2-Hydroxymethyl-3-Chlorophenyl)-Anthranilic Acid -> D-glucuronate + H+ + Tolfenamic Acid 2  (cytosol)
   Genes: 765120.3.801_56.peg

154. N-(2-Hydroxymethyl-3-Chloro-4-Hydroxyphenyl)-Anthranilic Acid beta-glucuronidase
   H2O + N-(2-Hydroxymethyl-3-Chloro-4-Hydroxyphenyl)-Anthranilic Acid -> D-glucuronate + H+ + Tolfenamic Acid 2A  (cytosol)
   Genes: 765120.3.801_56.peg

155. N-(2-Formyl-3-Chlorophenyl) Anthranilic Acid beta-glucuronidase
   H2O + N-(2-Formyl-3-Chlorophenyl) Anthranilic Acid -> D-glucuronate + H+ + Tolfenamic Acid 3  (cytosol)
   Genes: 765120.3.801_56.peg

156. Tolfenamic Acid M4A beta-glucuronidase
   H2O + Tolfenamic Acid M4A -> D-glucuronate + H+ + Tolfenamic Acid 1A  (cytosol)
   Genes: 765120.3.801_56.peg

157. N-(2-Methyl-3- Chloro-4-Hydroxyphenyl)-Anthranilic Acid beta-glucuronidase
   H2O + N-(2-Methyl-3- Chloro-4-Hydroxyphenyl)-Anthranilic Acid -> D-glucuronate + H+ + Tolfenamic Acid 1A  (cytosol)
   Genes: 765120.3.801_56.peg

158. Tolfenamic Acid M5A beta-glucuronidase
   H2O + Tolfenamic Acid M5A -> D-glucuronate + Tolfenamic Acid 1B  (cytosol)
   Genes: 765120.3.801_56.peg

159. Tolfenamic Acid M5B beta-glucuronidase
   H2O + Tolfenamic Acid M5B -> D-glucuronate + N-(2-Methyl-3-Chloro-5-Hydroxyphenyl)-Anthranilic Acid  (cytosol)
   Genes: 765120.3.801_56.peg

160. N-(2-Methyl-3-Chloro-5-Hydroxyphenyl)-Anthranilic Acid beta-glucuronidase
   H2O + N-(2-Methyl-3-Chloro-5-Hydroxyphenyl)-Anthranilic Acid -> D-glucuronate + H+ + Tolfenamic Acid 1B  (cytosol)
   Genes: 765120.3.801_56.peg

161. N-(2-Carboxy-3-Chlorophenyl)-Anthranilic Acid beta-glucuronidase
   H2O + N-(2-Carboxy-3-Chlorophenyl)-Anthranilic Acid -> D-glucuronate + H+ + Tolfenamic Acid 4  (cytosol)
   Genes: 765120.3.801_56.peg

162. N-(2-Methyl-3-Chloro-4-Metoxyphenyl)-Anthranilic Acid beta-glucuronidase
   H2O + N-(2-Methyl-3-Chloro-4-Metoxyphenyl)-Anthranilic Acid -> D-glucuronate + H+ + Tolfenamic Acid 1X  (cytosol)
   Genes: 765120.3.801_56.peg

163. Telmisartan Glucuronide beta-glucuronidase
   H2O + Telmisartan Glucuronide -> D-glucuronate + H+ + Telmisartan  (cytosol)
   Genes: 765120.3.801_56.peg

164. Tolcapone N-Acetyl Amino Glucuronide beta-glucuronidase
   H2O + Tolcapone N-Acetyl Amino Glucuronide -> D-glucuronate + Tolcapone N-Acetyl Amino Metabolite  (cytosol)
   Genes: 765120.3.801_56.peg

165. Tolcapone Amine Glucuronide beta-glucuronidase
   H2O + Tolcapone Amine Glucuronide -> D-glucuronate + Tolcapone Amine Derivative  (cytosol)
   Genes: 765120.3.801_56.peg

166. Tolcapone 3-Beta-D-Glucuronide beta-glucuronidase
   H2O + Tolcapone 3-Beta-D-Glucuronide -> D-glucuronate + Tolcapone  (cytosol)
   Genes: 765120.3.801_56.peg

167. Tempol 1-O-Glucuronide And 4-O-Glucoside beta-glucuronidase
   H2O + Tempol 1-O-Glucuronide And 4-O-Glucoside -> D-glucuronate + H+ + Tempol 4-O-Glucoside  (cytosol)
   Genes: 765120.3.801_56.peg

168. Tempol 4-O-Glucuronide beta-glucuronidase
   H2O + Tempol 4-O-Glucuronide -> D-glucuronate + H+ + Tempol Hydroxylamine  (cytosol)
   Genes: 765120.3.801_56.peg

169. thiomethyl-sulphoxide-acetaminophen-glucuronide beta-glucuronidase
   H2O + thiomethyl-sulphoxide-acetaminophen-glucuronide -> D-glucuronate + thiomethyl-sulphoxide-conjugate-acetaminophen  (cytosol)
   Genes: 765120.3.801_56.peg

170. Eltrombopag M3 (Glucuronide Conjugate) beta-glucuronidase
   2 S-Adenosyl-L-homocysteine + Eltrombopag M3 (Glucuronide Conjugate) + 4 H+ + 2 NADH -> 2 S-Adenosyl-L-methionine + D-glucuronate + 2 NAD+ + Sb-611855 (Intermediate Of M3)  (cytosol)
   Genes: 765120.3.801_56.peg

171. glucuronide-conjugate of 3-methoxy-acetaminophen beta-glucuronidase
   S-Adenosyl-L-methionine + glucuronide-conjugate of 3-methoxy-acetaminophen + H2O -> 3-methoxy-acetaminophen + S-Adenosyl-L-homocysteine + D-glucuronate + H+  (cytosol)
   Genes: 765120.3.801_56.peg

Subsystem: Drug metabolism